A KEGG organism pathway
Organism: Stenotrophomonas maltophilia D457 (Prokaryotes > Bacteria > other Gammaproteobacteria > Stenotrophomonas)
Genes are placed on KEGG's reference pathway by orthology. The organism may not use every step.

[Reactions]
  D-Glucose 1-phosphate => dTDP-glucose. dTTP + D-Glucose 1-phosphate <=> Diphosphate + dTDP-glucose (R02328, EC 2.7.7.24). Catalysed by glucose-1-phosphate thymidylyltransferase: rmlA (SMD_0545).
  dTDP-glucose => dTDP-4-oxo-6-deoxy-D-glucose. dTDP-glucose <=> dTDP-4-oxo-6-deoxy-D-glucose + H2O (R06513, EC 4.2.1.46). Catalysed by dTDP-glucose 4,6-dehydratase: rfbB (SMD_0544).

This pathway is Acarbose and validamycin biosynthesis - Stenotrophomonas maltophilia D457.
KEGG pathway smz00525
Class: Metabolism > Biosynthesis of other secondary metabolites
